Phosphatidylethanolamine Biosynthesis PE(20:4(5Z,7E,11Z,14Z)-OH(9)/18:0) (SMP0127418, PW129037)

Organism: Homo sapiens
Category: Metabolic

Summary:
Phosphatidylethanolamines (PE) are a class of phospholipids that incorporate a phosphoric acid headgroup into a diacylglycerol backbone. They are the second most abundant phospholipid in eukaryotic cell membranes, and contrary to phosphatidylcholine, it is concentrated with phosphatidylserine in the cell membrane's inner leaflet. In Homo sapiens, there exist two phosphatidylethanolamine biosynthesis pathways. In the visualization, all enzymes that are dark green in colour are membrane-localized. The first pathway synthesizes phosphatidylethanolamine from ethanolamine via the Kennedy pathway. First, the cytosol-localized enzyme choline/ethanolamine kinase catalyzes the conversion of choline into phosphocholine. Second, choline-phosphate cytidylyltransferase, localized to the endoplasmic reticulum membrane, catalyzes the conversion of phosphocholine to CDP-choline. Last, choline/ethanolaminephosphotransferase catalyzes phosphatidylcholine biosynthesis from CDP-choline. It requires either magnesium or manganese ions as cofactors. Phosphatidylethanolamine is also synthesized from phosphatidylserine at the mitochondrial inner membrane by phosphatidylserine decarboxylase. Phosphatidylserine, itself, is synthesized using a base-exchange reaction with phosphatidylcholine. This reaction is catalyzed by phosphatidylserine synthase which is located in the endoplasmic reticulum membrane.

Proteins:
Choline/ethanolamine kinase (CHKB, Q9Y259); Ethanolamine-phosphate cytidylyltransferase (PCYT2, Q99447); PhosphatidylSerine SYnthase; Choline/EthanolaminePhosphoTransferase

Genes in the diagram:
CHKA, PTDSS1, PISD, CEPT1

Metabolites:
Adenosine diphosphate; Adenosine triphosphate; Carbon dioxide; CDP-ethanolamine; Choline; Cytidine monophosphate; Cytidine triphosphate; Ethanolamine; Hydrogen Ion; L-Serine; O-Phosphoethanolamine; Phosphatidylcholine; Pyrophosphate

Reactions among these elements:
1. Ethanolamine + Adenosine triphosphate => O-Phosphoethanolamine + Adenosine diphosphate + Hydrogen Ion; enzyme: Choline/ethanolamine kinase (CHKA)
2. Cytidine triphosphate + O-Phosphoethanolamine => Pyrophosphate + CDP-ethanolamine; enzyme: Ethanolamine-phosphate cytidylyltransferase (PCYT2)

References:
PMID 22791820, PMID 10893425, PMID 19915674, PMID 1618328, PMID 16554811, PMID 15489334, PMID 9083101, PMID 14702039